De Novo Triacylglycerol Biosynthesis TG(i-20:0/a-21:0/a-21:0) (SMP0040317, PW041221)

Organism: Homo sapiens
Category: Metabolite Pathway / Metabolic

Summary
A triglyceride (TG, triacylglycerol, TAG, or triacylglyceride) is an ester derived from glycerol and three fatty acids. Triglycerides are the main constituents of body fat in humans and other animals, as well as vegetable fat. They are also present in the blood to enable the bidirectional transference of adipose fat and blood glucose from the liver, and are a major component of human skin oils. (Wikipedia) De novo biosynthesis of triglycerides is also known as the phosphatidic acid pathway, and it is mainly associated with the liver and adipose tissue. All membrane-localized enzymes are coloured dark green in the image. First, dihydroxyacetone phosphate (or glycerone phosphate) from glycolysis is used by the cytosolic enzyme glycerol-3-phosphate dehydrogenase [NAD(+)] to synthesize sn-glycerol 3-phosphate. Second, the mitochondrial outer membrane enzyme glycerol-3-phosphate acyltransferase esterifies an acyl-group to the sn-1 position of sn-glycerol 3-phosphate to form 1-acyl-sn-glycerol 3-phosphate (lysophosphatidic acid or LPA). The next three steps are localized to the endoplasmic reticulum membrane. The enzyme 1-acyl-sn-glycerol-3-phosphate acyltransferase converts LPA into phosphatidic acid (1,2-diacyl-sn-glycerol 3-phosphate) by esterifying an acyl-group to the sn-2 position of the glycerol backbone. Next, magnesium-dependent phosphatidate phosphatase catalyzes the conversion of phosphatidic acid into diacylglycerol. Last, the enzyme diacylglycerol O-acyltransferase synthesizes triacylglycerol from diacylglycerol and a fatty acyl-CoA.

Reactions
1. NADH + Dihydroxyacetone phosphate + Hydrogen Ion => NAD + Glycerol 3-phosphate; enzyme: Glycerol-3-phosphate dehydrogenase [NAD(+)], cytoplasmic (GPD1)
2. Isoeicosanoyl-CoA + Glycerol 3-phosphate => Coenzyme A + LPA(i-20:0/0:0); enzyme: Glycerol-3-phosphate acyltransferase 1, mitochondrial (GPAM)
3. LPA(i-20:0/0:0) + Anteisoheneicosanoyl-CoA => Coenzyme A + PA(i-20:0/a-21:0); enzyme: 1-acyl-sn-glycerol-3-phosphate acyltransferase alpha (AGPAT1)
4. PA(i-20:0/a-21:0) + Water => DG(i-20:0/a-21:0/0:0) + Phosphate; enzyme: Phosphatidate phosphatase LPIN1 (LPIN1)
5. Anteisoheneicosanoyl-CoA + DG(i-20:0/a-21:0/0:0) => Coenzyme A + TG(i-20:0/a-21:0/a-21:0); enzyme: Diacylglycerol O-acyltransferase 1 (DGAT1)

Linked pathways
Glycolysis via Dihydroxyacetone phosphate

Proteins
Glycerol-3-phosphate acyltransferase 1, mitochondrial (GPAM, Q9HCL2); Glycerol-3-phosphate dehydrogenase [NAD(+)], cytoplasmic (GPD1, P21695); 1-acyl-sn-glycerol-3-phosphate acyltransferase alpha (AGPAT1, Q99943); Diacylglycerol O-acyltransferase 1 (DGAT1, O75907); Phosphatidate phosphatase LPIN1 (LPIN1, Q14693)

Metabolites
Anteisoheneicosanoyl-CoA; Coenzyme A; DG(i-20:0/a-21:0/0:0); Dihydroxyacetone phosphate; Glycerol 3-phosphate; Hydrogen Ion; Isoeicosanoyl-CoA; LPA(i-20:0/0:0); NAD; NADH; PA(i-20:0/a-21:0); Phosphate; TG(i-20:0/a-21:0/a-21:0); Water

References
PMID 18238778, PMID 21873652, PMID 16214399, PMID 8944226, PMID 24549054, PMID 7772607, PMID 14702039, PMID 17974005